Model Exported from COBRA Toolbox (emilpaulitz/PCM): genome-scale metabolic model of an organism or community that the file does not name
File Acer_yangbiense.pcm.v1.xml in the GitHub repository emilpaulitz/PCM.

The model has 1223 reactions, 1181 metabolites and 1010 genes. Metabolites by compartment: chloroplast 897, chloroplastMembrane 98, plastoglobuli 96, cytosol 77, outerChloroplastEnvelopeMembrane 12, thylakoidLumen 1.

Subsystems (reactions, genes):
- SLIME pseudo reaction: 210, 0
- Reactions with no subsystem: 98, 168
- transport: 82, 1
- export: 52, 0
- fatty acid synthesis: 42, 19
- 2-Oxocarboxylic acid metabolism: 41, 43
- Nucleotide metabolism: 37, 42
- Carotenoid metabolism: 37, 10
- Purine metabolism: 33, 54
- porphyrin and chlorophyll metabolism: 29, 29
- Pyrimidine metabolism: 28, 44
- Arginine and proline metabolism: 28, 53
- import: 25, 0
- Starch and sucrose metabolism: 24, 44
- Cysteine and methionine metabolism: 23, 25
- terpenoid backbone biosynthesis: 22, 34
- Alanine, aspartate and glutamate metabolism: 21, 44
- exchange: 21, 0
- Valine, leucine and isoleucine biosynthesis: 20, 20
- Aminoacyl-tRNA biosynthesis: 20, 13
- Calvin-Benson cycle: 18, 35
- Pyruvate metabolism: 17, 38
- Glycine, serine and threonine metabolism: 17, 23
- Glycolysis / Gluconeogenesis: 15, 35
- Phenylalanine, tyrosine and tryptophan biosynthesis: 15, 17
- pseudo reaction: 13, 0
- Pantothenate and CoA biosynthesis: 13, 13
- Valine, leucine and isoleucine degradation: 13, 39
- Ubiquinone and other terpenoid-quinone biosynthesis: 13, 6
- Riboflavin metabolism: 12, 5
- Fructose and mannose metabolism: 12, 33
- Histidine metabolism: 12, 10
- Glyoxylate and dicarboxylate metabolism: 11, 16
- MetaCyc:gluconeogenesis I: 11, 22
- Nicotinate and nicotinamide metabolism: 11, 42
- MetaCyc:glycolysis I (from glucose 6-phosphate): 11, 26
- MetaCyc:Calvin-Benson-Bassham cycle: 11, 27
- Galactose metabolism: 11, 16
- Phylloquinone biosynthesis: 11, 0
- MetaCyc:glycolysis II (from fructose 6-phosphate): 10, 25
- MetaCyc:L-histidine biosynthesis: 10, 6
- Butanoate metabolism: 9, 26
- Pentose phosphate pathway: 9, 11
- Nitrogen metabolism: 8, 9
- Water-water cycle: 8, 54
- MetaCyc:Rubisco shunt: 8, 19
- MetaCyc:glycolysis IV: 8, 22
- Propanoate metabolism: 8, 14
- Oxidative phosphate pentose cycle: 8, 9
- MetaCyc:methylerythritol phosphate pathway II: 8, 11
- galactolipid synthesis, prokaryotic pathway: 8, 2
- Strigol biosynthesis: 8, 4
- Tyrosine metabolism: 7, 17
- Lightreactions: 7, 76
- Glutathione metabolism: 7, 7
- MetaCyc:L-citrulline biosynthesis: 7, 7
- photorespiration: 7, 16
- Lysine biosynthesis: 7, 6
- MetaCyc:L-lysine biosynthesis VI: 7, 6
- MetaCyc:sucrose biosynthesis I (from photosynthesis): 7, 18
- glycerophospholipid metabolism: 7, 9
- MetaCyc:L-arginine biosynthesis II (acetyl cycle): 7, 8
- Shikimate Pathway: 7, 10
- MetaCyc:2-carboxy-1,4-naphthoquinol biosynthesis: 7, 0
- Biosynthesis of various nucleotide sugars: 7, 17
- MetaCyc:L-valine biosynthesis: 6, 7
- MetaCyc:sucrose biosynthesis II: 6, 15
- MetaCyc:NAD de novo biosynthesis I: 6, 11
- MetaCyc:L-tryptophan biosynthesis: 6, 11
- MetaCyc:L-leucine biosynthesis: 6, 9
- MetaCyc:methylerythritol phosphate pathway I: 6, 9
- Selenocompound metabolism: 6, 9
- IMP synthesis: 6, 7
- lipid remodeling, cold stress: 6, 0
- terpenoid backbone biosynthesis, MEP/DOXP pathway: 6, 9
- THF biosynthesis: 6, 6
- Tryptophan metabolism: 6, 36
- MetaCyc:1,4-dihydroxy-2-naphthoate biosynthesis II (plants): 6, 0
- MetaCyc:L-Ndelta-acetylornithine biosynthesis: 5, 1
- MetaCyc:UDP-N-acetyl-D-glucosamine biosynthesis II: 5, 8
- MetaCyc:flavin biosynthesis I (bacteria and plants): 5, 1
- Inositol phosphate metabolism: 5, 6
- MetaCyc:urea cycle: 5, 5
- Glucosinolate biosynthesis: 5, 4
- MetaCyc:chorismate biosynthesis from 3-dehydroquinate: 5, 2
- ABA precursors: 5, 2
- Thiamine metabolism: 5, 5
- MetaCyc:D-galactose degradation I (Leloir pathway): 5, 6
- starch synthesis: 5, 14
- MetaCyc:tetrahydrofolate biosynthesis II: 5, 10
- Plastoquinone biosynthesis: 5, 9
- Ascorbate and aldarate metabolism: 5, 18
- Biotin metabolism: 5, 3
- MetaCyc:NAD salvage (plants): 5, 36
- MetaCyc:pyrimidine ribonucleotides interconversion: 4, 4
- MetaCyc:glucose and glucose-1-phosphate degradation: 4, 5
- MetaCyc:TCA cycle II (plants and fungi): 4, 5
- MetaCyc:TCA cycle variation V (plant): 4, 5
- MetaCyc:pentose phosphate pathway (oxidative branch) I: 4, 6
- MetaCyc:gamma-glutamyl cycle (plant pathway): 4, 4
- MetaCyc:5-aminoimidazole ribonucleotide biosynthesis I: 4, 8
- MetaCyc:L-arginine biosynthesis I (via L-ornithine): 4, 4
- MetaCyc:L-leucine degradation I: 4, 14
- MetaCyc:mevalonate pathway I (eukaryotes and bacteria): 4, 6
- MetaCyc:inosine-5'-phosphate biosynthesis II: 4, 3
- MetaCyc:UMP biosynthesis I: 4, 8
- MetaCyc:L-phenylalanine biosynthesis II: 4, 2
- MetaCyc:L-isoleucine degradation I: 4, 12
- MetaCyc:tetrapyrrole biosynthesis I (from glutamate): 4, 5
- MetaCyc:starch biosynthesis: 4, 11
- MetaCyc:sucrose degradation II (sucrose synthase): 4, 7
- MetaCyc:3,8-divinyl-chlorophyllide a biosynthesis I (aerobic, light-dependent): 4, 9
- MetaCyc:dTDP-beta-L-rhamnose biosynthesis: 4, 7
- MetaCyc:stachyose degradation: 4, 6
- starch degradation: 4, 8
- galactolipid synthesis, eukaryotic pathway: 4, 1
- cytokinin biosynthesis: 4, 1
- Vitamin B6 metabolism: 4, 5
- MetaCyc:pyrimidine deoxyribonucleotides de novo biosynthesis I: 4, 3
- MetaCyc:pyrimidine deoxyribonucleotides de novo biosynthesis II: 4, 3
- MetaCyc:vitamin E biosynthesis (tocopherols): 4, 6
- MetaCyc:NAD salvage pathway V (PNC V cycle): 4, 35
- MetaCyc:Inorganic Nitrogen Assimilation: 3, 6
- MetaCyc:nitrogen remobilization from senescing leaves: 3, 7
- MetaCyc:adenosine ribonucleotides de novo biosynthesis: 3, 2
- C5-Branched dibasic acid metabolism: 3, 4
- MetaCyc:L-ornithine biosynthesis II: 3, 0
- MetaCyc:L-proline biosynthesis I (from L-glutamate): 3, 0
- MetaCyc:GDP-alpha-D-glucose biosynthesis: 3, 5
- MetaCyc:sucrose degradation III (sucrose invertase): 3, 3
- MetaCyc:guanosine ribonucleotides de novo biosynthesis: 3, 3
- MetaCyc:glyoxylate cycle: 3, 4
- MetaCyc:L-phenylalanine degradation III: 3, 11
- MetaCyc:L-tyrosine biosynthesis II: 3, 2
- Sulfur metabolism: 3, 2
- MetaCyc:pentose phosphate pathway (non-oxidative branch) I: 3, 4
- MetaCyc:L-valine degradation I: 3, 24
- MetaCyc:photorespiration I: 3, 7
- MetaCyc:photorespiration III: 3, 7
- MetaCyc:ornithine-citrulline shuttle: 3, 5
- Fatty acid metabolism: 3, 5
- MetaCyc:L-isoleucine biosynthesis I (from threonine): 3, 3
- MetaCyc:L-ornithine biosynthesis I: 3, 4
- MetaCyc:heme b biosynthesis I (aerobic): 3, 7
- MetaCyc:L-arginine degradation VI (arginase 2 pathway): 3, 1
- Lysine degradation: 3, 6
- MetaCyc:assimilatory sulfate reduction II: 3, 6
- sulfur assimilation: 3, 6
- MetaCyc:D-galactose detoxification: 3, 6
- lysine synthesis: 3, 4
- diacylglycerol synthesis, chloroplast: 3, 0
- glycerolipid metabolism: 3, 4
- Redox cofactors: 3, 3
- MetaCyc:NAD(P)/NADPH interconversion: 3, 6
- Exchange and demand reactions: 3, 0
- MetaCyc:pyrimidine ribonucleosides salvage I: 3, 3
- MetaCyc:L-tyrosine degradation I: 3, 13
- Porphyrin metabolism: 3, 5
- MetaCyc:phytyl diphosphate biosynthesis: 3, 3
- Phenylpropanoid biosynthesis: 3, 10
- MetaCyc:phylloquinol biosynthesis: 3, 1
- Degradation of aromatic compounds: 3, 2
- MetaCyc:uracil degradation I (reductive): 3, 1
- Steroid biosynthesis: 3, 15
- MetaCyc:ketogenesis: 3, 8
- MetaCyc:adenosine nucleotides degradation I: 3, 8
- Chlorocyclohexane and chlorobenzene degradation: 3, 3
- MetaCyc:S-methyl-5-thio-alpha-D-ribose 1-phosphate degradation I: 3, 5
- MetaCyc:allantoin degradation to ureidoglycolate II (ammonia producing): 3, 5
- Cyanoamino acid metabolism: 3, 10
- MetaCyc:L-glutamate degradation IV: 3, 12
- MetaCyc:5-deoxystrigol biosynthesis: 3, 3
- MetaCyc:ammonia assimilation cycle II: 2, 6
- MetaCyc:glutamate-glutamine shuttle: 2, 6
- MetaCyc:ammonia assimilation cycle I: 2, 3
- MetaCyc:UTP and CTP de novo biosynthesis: 2, 4
- MetaCyc:L-alanine degradation II (to D-lactate): 2, 3
- MetaCyc:malate-oxaloacetate shuttle II: 2, 3
- MetaCyc:L-homoserine biosynthesis: 2, 1
- MetaCyc:CMP phosphorylation: 2, 3
- MetaCyc:glutathione biosynthesis: 2, 1
- MetaCyc:beta-alanine biosynthesis II: 2, 1
- MetaCyc:purine deoxyribonucleosides salvage: 2, 3
- MetaCyc:L-citrulline degradation: 2, 3
- MetaCyc:L-threonine biosynthesis: 2, 3
- MetaCyc:L-serine biosynthesis I: 2, 6
- MetaCyc:3-dehydroquinate biosynthesis I: 2, 8
- MetaCyc:GDP-mannose biosynthesis: 2, 3
- MetaCyc:L-proline biosynthesis III (from L-ornithine): 2, 0
- MetaCyc:seleno-amino acid biosynthesis (plants): 2, 3
- MetaCyc:beta-carotene biosynthesis: 2, 1
- MetaCyc:L-methionine biosynthesis II: 2, 3
- MetaCyc:S-adenosyl-L-methionine salvage II: 2, 4
- MetaCyc:neoxanthin biosynthesis: 2, 2
- MetaCyc:zeaxanthin biosynthesis: 2, 2
- MetaCyc:UDP-alpha-D-glucose biosynthesis: 2, 4
- MetaCyc:cyanate degradation: 2, 3
- MetaCyc:assimilatory sulfate reduction IV: 2, 5
- THF recycling: 2, 2
- NAD synthesis: 2, 4
- lysophosphatidic acid synthesis, chloroplast: 2, 1
- phosphatidic acid synthesis, chloroplast: 2, 0
- MetaCyc:trans, trans-farnesyl diphosphate biosynthesis: 2, 0
- MetaCyc:polyisoprenoid biosynthesis: 2, 1
- MetaCyc:alpha-carotene biosynthesis: 2, 1
- MetaCyc:4-aminobenzoate biosynthesis I: 2, 6
- MetaCyc:nitric oxide biosynthesis I (plants): 2, 1
- MetaCyc:gamma-glutamyl cycle: 2, 3
- MetaCyc:methylglyoxal degradation I: 2, 6
- MetaCyc:methylglyoxal degradation VIII: 2, 6
- MetaCyc:lysine degradation II: 2, 4
- MetaCyc:pyrimidine deoxyribonucleotide phosphorylation: 2, 3
- MetaCyc:trans-lycopene biosynthesis II (oxygenic phototrophs and green sulfur bacteria): 2, 3
- MetaCyc:L-arginine degradation I (arginase pathway): 2, 1
- Salicylic acid biosynthesis: 2, 0
- MetaCyc:mannitol degradation II: 2, 3
- Benzoate degradation: 2, 1
- MetaCyc:phosphopantothenate biosynthesis I: 2, 2
- Phosphonate and phosphinate metabolism: 2, 5
- Styrene degradation: 2, 37
- MetaCyc:mannitol biosynthesis: 2, 4
- MetaCyc:coenzyme A biosynthesis II (eukaryotic): 2, 2
- MetaCyc:pseudouridine degradation: 2, 9
- MetaCyc:allantoin degradation to glyoxylate II: 2, 3
- MetaCyc:biotin biosynthesis from 8-amino-7-oxononanoate I: 2, 2
- Polyketide sugar unit biosynthesis: 2, 3
- MetaCyc:6-hydroxymethyl-dihydropterin diphosphate biosynthesis I: 2, 4
- MetaCyc:allantoin degradation to ureidoglycolate I (urea producing): 2, 2
- MetaCyc:4-aminobutanoate degradation I: 2, 5
- MetaCyc:S-methyl-5'-thioadenosine degradation I: 2, 4
- MetaCyc:cyanide detoxification I: 2, 6
- Pentose and glucuronate interconversions: 2, 5
- Sphingolipid metabolism: 2, 5
- MetaCyc:L-glutamate biosynthesis V: 1, 4
- Isoquinoline alkaloid biosynthesis: 1, 1
- MetaCyc:L-glutamate biosynthesis IV: 1, 1
- MetaCyc:glutathione-peroxide redox reactions: 1, 1
- MetaCyc:glycine degradation: 1, 2
- MetaCyc:ethanol degradation II: 1, 1
- MetaCyc:L-glutamine degradation I: 1, 5
- MetaCyc:L-alanine biosynthesis II: 1, 2
- MetaCyc:L-alanine degradation III: 1, 2
- MetaCyc:reactive oxygen species degradation: 1, 2
- MetaCyc:superoxide radicals degradation: 1, 2
- MetaCyc:malate-oxaloacetate shuttle I: 1, 1
- MetaCyc:L-aspartate biosynthesis: 1, 1
- MetaCyc:L-aspartate degradation I: 1, 1
- MetaCyc:glycerol-3-phosphate shuttle: 1, 2
- MetaCyc:L-cysteine biosynthesis I: 1, 1
- MetaCyc:adenosine deoxyribonucleotides de novo biosynthesis I: 1, 3
- MetaCyc:photosynthesis light reactions I (plastocyanin): 1, 2
- MetaCyc:homocysteine and cysteine interconversion: 1, 0
- MetaCyc:L-phenylalanine biosynthesis III (cytosolic, plants): 1, 1
- MetaCyc:gallate biosynthesis: 1, 0
- MetaCyc:L-proline degradation I: 1, 0
- MetaCyc:violaxanthin, antheraxanthin and zeaxanthin interconversion: 1, 0
- MetaCyc:abscisic acid biosynthesis: 1, 0
- MetaCyc:ascorbate glutathione cycle: 1, 2
- MetaCyc:CO2 fixation into oxaloacetate (anaplerotic): 1, 2
- MetaCyc:sulfate activation for sulfonation: 1, 3
- UMP synthesis: 1, 2
- MetaCyc:L-glutamine biosynthesis I: 1, 2
- glutamine synthesis: 1, 2
- MetaCyc:nitrate reduction II (assimilatory): 1, 1
- nitrate assimilation: 1, 1
- pyrophosphate recycling: 1, 1
- PRPP synthesis: 1, 3
- pyruvate decarboxylation: 1, 6
- MetaCyc:UDP-alpha-D-galactose biosynthesis: 1, 0
- UDP-galactose synthesis: 1, 0
- CDP-diacylglycerol synthesis, chloroplast: 1, 0
- phosphatidylglycerol synthesis, chloroplast: 1, 0
- phosphatidylglycerophosphate synthesis, chloroplast: 1, 1
- MetaCyc:sulfoquinovosyl diacylglycerol biosynthesis: 1, 1
- sulfolipid synthesis, eukaryotic pathway: 1, 0
- lipid remodeling, heat shock stress: 1, 0
- MetaCyc:jasmonic acid biosynthesis: 1, 1
- oxylipin metabolism: 1, 1
- MetaCyc:geranyl diphosphate biosynthesis: 1, 0
- MetaCyc:geranylgeranyl diphosphate biosynthesis: 1, 1
- MetaCyc:plaunotol biosynthesis: 1, 1
- MetaCyc:lutein biosynthesis: 1, 1
- MetaCyc:L-asparagine biosynthesis I: 1, 0
- MetaCyc:trans-zeatin biosynthesis: 1, 1
- MetaCyc:adenine and adenosine salvage II: 1, 1
- MetaCyc:3-(4-hydroxyphenyl)pyruvate biosynthesis: 1, 3
- MetaCyc:glutathione degradation: 1, 1
- MetaCyc:pyrimidine salvage pathway: 1, 1
- MetaCyc:phytate degradation I: 1, 1
- MetaCyc:D-myo-inositol (1,4,5)-trisphosphate degradation: 1, 1
- MetaCyc:myo-inositol biosynthesis: 1, 1
- MetaCyc:pyridoxal 5'-phosphate salvage I: 1, 1
- MetaCyc:pyridoxal 5'-phosphate salvage II (plants): 1, 1
- MetaCyc:guanosine deoxyribonucleotides de novo biosynthesis I: 1, 3
- MetaCyc:lysine degradation III: 1, 3
- MetaCyc:detoxification of reactive carbonyls in chloroplasts: 1, 4
- MetaCyc:methylglyoxal degradation III: 1, 4
- MetaCyc:putrescine degradation IV: 1, 1
- MetaCyc:glycine betaine biosynthesis III (plants): 1, 1
- MetaCyc:selenate reduction: 1, 3
- MetaCyc:rubber biosynthesis: 1, 1
- Carotenoid biosynthesis: 1, 2
- alpha-Linolenic acid metabolism: 1, 1
- MetaCyc:D-sorbitol degradation I: 1, 2
- MetaCyc:nonaprenyl diphosphate biosynthesis I: 1, 1
- MetaCyc:nonaprenyl diphosphate biosynthesis II: 1, 1
- MetaCyc:putrescine biosynthesis III: 1, 1
- MetaCyc:salicylate biosynthesis I: 1, 0
- MetaCyc:salicylate biosynthesis II: 1, 0
- MetaCyc:4-amino-2-methyl-5-diphosphomethylpyrimidine biosynthesis I: 1, 2
- MetaCyc:L-ascorbate biosynthesis I (plants, L-galactose pathway): 1, 1
- Dioxin degradation: 1, 0
- Xylene degradation: 1, 0
- MetaCyc:L-glutamate degradation I: 1, 1
- MetaCyc:vitamin E biosynthesis (tocotrienols): 1, 3
- MetaCyc:putrescine biosynthesis I: 1, 1
- Metabolism of xenobiotics by cytochrome P450: 1, 1
- MetaCyc:phytosterol biosynthesis (plants): 1, 1
- MetaCyc:salidroside biosynthesis: 1, 2
- MetaCyc:hexaprenyl diphosphate biosynthesis: 1, 1
- MetaCyc:heptaprenyl diphosphate biosynthesis: 1, 1
- Pinene, camphor and geraniol degradation: 1, 2
- MetaCyc:plastoquinol-9 biosynthesis I: 1, 1
- Sesquiterpenoid and triterpenoid biosynthesis: 1, 1
- Flavonoid biosynthesis: 1, 5
- MetaCyc:octaprenyl diphosphate biosynthesis: 1, 13
- MetaCyc:L-arginine degradation X (arginine monooxygenase pathway): 1, 28
- MetaCyc:indole-3-acetate biosynthesis II: 1, 28
- MetaCyc:pyrimidine deoxyribonucleotides dephosphorylation: 1, 0
- MetaCyc:1D-myo-inositol hexakisphosphate biosynthesis III (Spirodela polyrrhiza): 1, 0
- MetaCyc:UDP-beta-L-arabinose biosynthesis I (from UDP-alpha-D-xylose): 1, 4
- MetaCyc:tetrahydrofolate biosynthesis I: 1, 0
- MetaCyc:UDP-alpha-D-galacturonate biosynthesis I (from UDP-D-glucuronate): 1, 9
- MetaCyc:phosphatidylethanolamine biosynthesis II: 1, 5
- MetaCyc:pyrimidine ribonucleosides salvage II: 1, 2
- MetaCyc:UDP-alpha-D-xylose biosynthesis: 1, 9
- MetaCyc:urea degradation II: 1, 1
- MetaCyc:GDP-L-fucose biosynthesis II (from L-fucose): 1, 2
- Aminobenzoate degradation: 1, 0
- MetaCyc:VTC2 cycle: 1, 3
- MetaCyc:UDP-alpha-D-galacturonate biosynthesis II (from D-galacturonate): 1, 2
- Steroid hormone biosynthesis: 1, 16
- Anthocyanin biosynthesis: 1, 22
- MetaCyc:anthocyanidin modification (Arabidopsis): 1, 22
- MetaCyc:GDP-L-fucose biosynthesis I (from GDP-D-mannose): 1, 2
- MetaCyc:L-asparagine degradation I: 1, 8
- MetaCyc:guanine and guanosine salvage III: 1, 0
- MetaCyc:4-aminobutanoate degradation IV: 1, 3
- MetaCyc:pyruvate fermentation to (S)-lactate: 1, 2
- MetaCyc:pyrimidine deoxyribonucleosides salvage: 1, 2
- MetaCyc:heme a biosynthesis: 1, 1
- Lipopolysaccharide biosynthesis: 1, 2
- MetaCyc:fructose 2,6-bisphosphate biosynthesis: 1, 4
- MetaCyc:cyanide degradation: 1, 2
- MetaCyc:cinnamate esters biosynthesis: 1, 19
- MetaCyc:D-mannose degradation I: 1, 2
- MetaCyc:coniferin metabolism: 1, 0
- MetaCyc:glycerol degradation I: 1, 2
- MetaCyc:UDP-beta-L-rhamnose biosynthesis: 1, 3
- MetaCyc:L-serine biosynthesis II: 1, 2
- MetaCyc:UDP-alpha-D-glucuronate biosynthesis (from myo-inositol): 1, 1
- MetaCyc:trehalose biosynthesis I: 1, 13
- MetaCyc:glycine biosynthesis: 1, 2
- MetaCyc:UDP-alpha-D-glucuronate biosynthesis (from UDP-glucose): 1, 4
- MetaCyc:L-methionine degradation I (to L-homocysteine): 1, 2
- MetaCyc:sphingolipid biosynthesis (plants): 1, 3

Biomass reaction BiomassRxn (biomass): 5 H2O, water + 10 Adenosine 5-triphosphate + Nicotinamide adenine dinucleotide + 6 Nicotinamide adenine dinucleotide phosphate - reduced + 2.5 O2, oxygen + Glucose + 5 H+, proton + Pigments + Proteins + Lipid + Starch, X+5 glucose units + Secondary metabolites and precursors prod. in chloroplast => 5 Nicotinamide adenine dinucleotide phosphate + 10 Adenosine 5-diphosphate + 10 Orthophosphate

Biomass reaction PigmentPool (biomass): 0.1305 beta-Carotene + [PR010401] Chlorophyll_a + 0.3212 [PR010401] Chlorophyll_b + 0.0112 Zeaxanthin + 0.0112 Antheraxanthin + 0.1497 Lutein + 0.0596 neoxanthin + 0.0112 Violaxanthin => Pigments